One subsystem of ecModel_batch (SysBioChalmers/EnzymeConstrained_humanModels), a genome-scale metabolic model of Homo sapiens: 283 reactions and 56 genes (part 2 of 2).

reaction | equation | compartment | EC | gene rule | PMID
(arm) | 3,4-dihydroxyphenylacetate + SAM => pmet_HMR_6762 | cytosol | - | COMT or LRRC51 or TOMT | -
(No1) | 0.00028058 prot_P21964 [extracellular] + pmet_HMR_6762 [cytosol] => H+ [cytosol] + homovanillate [cytosol] + SAH [cytosol] | several | - | COMT | -
(No2) | 0.00028058 prot_Q8WZ04 [extracellular] + pmet_HMR_6762 [cytosol] => H+ [cytosol] + homovanillate [cytosol] + SAH [cytosol] | several | - | LRRC51 | -
(No2) | 6.132e-06 prot_P30838 [extracellular] + pmet_HMR_6760 [cytosol] => 3,4-dihydroxyphenylacetate [cytosol] + 2 H+ [cytosol] + NADH [cytosol] | several | - | ALDH3A1 | -
(No3) | 6.132e-06 prot_P47895 [extracellular] + pmet_HMR_6760 [cytosol] => 3,4-dihydroxyphenylacetate [cytosol] + 2 H+ [cytosol] + NADH [cytosol] | several | - | ALDH1A3 | -
(arm) | 3,4-dihydroxyphenylacetaldehyde + H2O + NADP+ => pmet_HMR_6761 | cytosol | - | ALDH3B1 or ALDH3A1 or ALDH1A3 | -
(No1) | 7.1592e-06 prot_P43353 [extracellular] + pmet_HMR_6761 [cytosol] => 3,4-dihydroxyphenylacetate [cytosol] + 2 H+ [cytosol] + NADPH [cytosol] | several | - | ALDH3B1 | -
(No2) | 7.1592e-06 prot_P30838 [extracellular] + pmet_HMR_6761 [cytosol] => 3,4-dihydroxyphenylacetate [cytosol] + 2 H+ [cytosol] + NADPH [cytosol] | several | - | ALDH3A1 | -
(No3) | 7.1592e-06 prot_P47895 [extracellular] + pmet_HMR_6761 [cytosol] => 3,4-dihydroxyphenylacetate [cytosol] + 2 H+ [cytosol] + NADPH [cytosol] | several | - | ALDH1A3 | -
(No2) | 0.0005144 prot_O75106 [extracellular] + pmet_HMR_6758 [cytosol] => 3,4-dihydroxyphenylacetaldehyde [cytosol] + H+ [cytosol] + H2O2 [cytosol] + NH3 [cytosol] | several | - | AOC2 | -
(No3) | 0.0011156 prot_P21397 [extracellular] + pmet_HMR_6758 [cytosol] => 3,4-dihydroxyphenylacetaldehyde [cytosol] + H+ [cytosol] + H2O2 [cytosol] + NH3 [cytosol] | several | - | MAOA | -
(arm) | dopamine + SAM => pmet_HMR_6763 | cytosol | - | COMT or LRRC51 or TOMT | -
(No1) | 0.001462 prot_P21964 [extracellular] + pmet_HMR_6763 [cytosol] => 3-methoxytyramine [cytosol] + H+ [cytosol] + SAH [cytosol] | several | - | COMT | -
(arm) | 3-methoxytyramine + H2O + O2 => pmet_HMR_6764 | cytosol | - | MAOB or MAOA | -
(No1) | 5.144e-05 prot_P27338 [extracellular] + pmet_HMR_6764 [cytosol] => 3-methoxy-4-hydroxyphenylacetaldehyde [cytosol] + H+ [cytosol] + H2O2 [cytosol] + NH3 [cytosol] | several | - | MAOB | -
(arm) | 3-methoxy-4-hydroxyphenylacetaldehyde + H2O + NAD+ => pmet_HMR_6766 | cytosol | - | ALDH3B1 or ALDH3A1 or ALDH1A3 | -
(No1) | 6.132e-06 prot_P43353 [extracellular] + pmet_HMR_6766 [cytosol] => 2 H+ [cytosol] + homovanillate [cytosol] + NADH [cytosol] | several | - | ALDH3B1 | -
(No2) | 6.132e-06 prot_P30838 [extracellular] + pmet_HMR_6766 [cytosol] => 2 H+ [cytosol] + homovanillate [cytosol] + NADH [cytosol] | several | - | ALDH3A1 | -
(No3) | 6.132e-06 prot_P47895 [extracellular] + pmet_HMR_6766 [cytosol] => 2 H+ [cytosol] + homovanillate [cytosol] + NADH [cytosol] | several | - | ALDH1A3 | -
(arm) | 3-methoxy-4-hydroxyphenylacetaldehyde + H2O + NADP+ => pmet_HMR_6767 | cytosol | - | ALDH3B1 or ALDH3A1 or ALDH1A3 | -
(No1) | 7.1592e-06 prot_P43353 [extracellular] + pmet_HMR_6767 [cytosol] => 2 H+ [cytosol] + homovanillate [cytosol] + NADPH [cytosol] | several | - | ALDH3B1 | -
(No2) | 7.1592e-06 prot_P30838 [extracellular] + pmet_HMR_6767 [cytosol] => 2 H+ [cytosol] + homovanillate [cytosol] + NADPH [cytosol] | several | - | ALDH3A1 | -
(No3) | 7.1592e-06 prot_P47895 [extracellular] + pmet_HMR_6767 [cytosol] => 2 H+ [cytosol] + homovanillate [cytosol] + NADPH [cytosol] | several | - | ALDH1A3 | -
(No2) | 5.144e-05 prot_P21397 [extracellular] + pmet_HMR_6764 [cytosol] => 3-methoxy-4-hydroxyphenylacetaldehyde [cytosol] + H+ [cytosol] + H2O2 [cytosol] + NH3 [cytosol] | several | - | MAOA | -
(No2) | 0.001462 prot_Q8WZ04 [extracellular] + pmet_HMR_6763 [cytosol] => 3-methoxytyramine [cytosol] + H+ [cytosol] + SAH [cytosol] | several | - | LRRC51 | -
(arm) | dopamine + H2O2 => pmet_HMR_6808 | cytosol | - | PRDX6 or PXDN | -
(No1) | 2.9026e-07 prot_P30041 [extracellular] + pmet_HMR_6808 [cytosol] => dopamine-O-quinone [cytosol] + 2 H2O [cytosol] | several | - | PRDX6 | -
(reversible) (arm) | dopamine-O-quinone + 2 H2O => pmet_HMR_6808_REV | cytosol | - | PRDX6 or PXDN | -
(reversible) (No1) | 1.3275e-08 prot_P30041 [extracellular] + pmet_HMR_6808_REV [cytosol] => dopamine [cytosol] + H2O2 [cytosol] | several | - | PRDX6 | -
(reversible) (No2) | 2.0425e-05 prot_Q92626 [extracellular] + pmet_HMR_6808_REV [cytosol] => dopamine [cytosol] + H2O2 [cytosol] | several | - | PXDN | -
(reversible) (arm) | dopamine-O-quinone + GSH => pmet_HMR_6811_REV | cytosol | - | MGST1 or GSTP1 or MGST2 or GSTT2 or GSTZ1 or GSTT2B or GSTM1 or GSTM3 or MGST3 or GSTO1 or GSTM4 or GSTA4 or GSTK1 or GSTM2 | -
(reversible) (No1) | 2.0276e-07 prot_P10620 [extracellular] + pmet_HMR_6811_REV [cytosol] => 5-S-glutathionyl-dopamine [cytosol] | several | - | MGST1 | -
(arm) | 5-S-glutathionyl-dopamine => pmet_HMR_6811 | cytosol | - | MGST1 or GSTP1 or MGST2 or GSTT2 or GSTZ1 or GSTT2B or GSTM1 or GSTM3 or MGST3 or GSTO1 or GSTM4 or GSTA4 or GSTK1 or GSTM2 | -
(No1) | pmet_HMR_6811 [cytosol] + 2.8935e-08 prot_P10620 [extracellular] => dopamine-O-quinone [cytosol] + GSH [cytosol] | several | - | MGST1 | -
(reversible) (No1) | dopamine-O-quinone [cytosol] + H2O2 [cytosol] + 2.9026e-07 prot_P30041 [extracellular] => dopaminochrome [cytosol] + 2 H+ [cytosol] + H2O [cytosol] | several | - | PRDX6 | -
(No1) | dopaminochrome [cytosol] + 2 H+ [cytosol] + H2O [cytosol] + 1.3275e-08 prot_P30041 [extracellular] => dopamine-O-quinone [cytosol] + H2O2 [cytosol] | several | - | PRDX6 | -
(No1) | dopaminochrome [cytosol] + H+ [cytosol] + NADPH [cytosol] + 9.9206e-05 prot_Q08257 [extracellular] => leukoaminochrome [cytosol] + NADP+ [cytosol] | several | - | CRYZ | -
(reversible) (No1) | leukoaminochrome [cytosol] + NADP+ [cytosol] + 9.9206e-05 prot_Q08257 [extracellular] => dopaminochrome [cytosol] + H+ [cytosol] + NADPH [cytosol] | several | - | CRYZ | -
(reversible) (arm) | dopaminochrome + GSH => pmet_HMR_6815_REV | cytosol | - | MGST1 or GSTP1 or MGST2 or GSTT2 or GSTZ1 or GSTT2B or GSTM1 or GSTM3 or MGST3 or GSTO1 or GSTM4 or GSTA4 or GSTK1 or GSTM2 | -
(reversible) (No1) | 2.0276e-07 prot_P10620 [extracellular] + pmet_HMR_6815_REV [cytosol] => 5-S-glutathionyl-aminochrome reduced [cytosol] | several | - | MGST1 | -
(arm) | 5-S-glutathionyl-aminochrome reduced => pmet_HMR_6815 | cytosol | - | MGST1 or GSTP1 or MGST2 or GSTT2 or GSTZ1 or GSTT2B or GSTM1 or GSTM3 or MGST3 or GSTO1 or GSTM4 or GSTA4 or GSTK1 or GSTM2 | -
(No1) | 2.8935e-08 prot_P10620 [extracellular] + pmet_HMR_6815 [cytosol] => dopaminochrome [cytosol] + GSH [cytosol] | several | - | MGST1 | -
(reversible) (arm) | GSH + L-dopaquinone => pmet_HMR_6883_REV | cytosol | - | MGST1 or GSTP1 or MGST2 or GSTT2 or GSTZ1 or GSTT2B or GSTM1 or GSTM3 or MGST3 or GSTO1 or GSTM4 or GSTA4 or GSTK1 or GSTM2 | -
(reversible) (No1) | 2.0276e-07 prot_P10620 [extracellular] + pmet_HMR_6883_REV [cytosol] => 5-S-glutathionyl-L-dopa [cytosol] | several | - | MGST1 | -
(arm) | 5-S-glutathionyl-L-dopa => pmet_HMR_6883 | cytosol | - | MGST1 or GSTP1 or MGST2 or GSTT2 or GSTZ1 or GSTT2B or GSTM1 or GSTM3 or MGST3 or GSTO1 or GSTM4 or GSTA4 or GSTK1 or GSTM2 | -
(No1) | 2.8935e-08 prot_P10620 [extracellular] + pmet_HMR_6883 [cytosol] => GSH [cytosol] + L-dopaquinone [cytosol] | several | - | MGST1 | -
HMR 6876 | 2-carboxy-2,3-dihydro-5,6-dihydroxyindole + L-dopaquinone => L-dopa + L-dopachrome | cytosol | - | - | -
(reversible) | L-dopa + L-dopachrome => 2-carboxy-2,3-dihydro-5,6-dihydroxyindole + L-dopaquinone | cytosol | - | - | -
(arm) | L-dopa + SAM => pmet_HMR_6730 | cytosol | - | COMT or LRRC51 or TOMT | -
(No1) | 0.00028058 prot_P21964 [extracellular] + pmet_HMR_6730 [cytosol] => 3-O-methyldopa [cytosol] + H+ [cytosol] + SAH [cytosol] | several | - | COMT | -
(No2) | 0.00028058 prot_Q8WZ04 [extracellular] + pmet_HMR_6730 [cytosol] => 3-O-methyldopa [cytosol] + H+ [cytosol] + SAH [cytosol] | several | - | LRRC51 | -
(No2) | 2.8935e-08 prot_P09211 [extracellular] + pmet_HMR_6883 [cytosol] => GSH [cytosol] + L-dopaquinone [cytosol] | several | - | GSTP1 | -
(No3) | 2.8935e-08 prot_Q99735 [extracellular] + pmet_HMR_6883 [cytosol] => GSH [cytosol] + L-dopaquinone [cytosol] | several | - | MGST2 | -
(No4) | 2.8935e-08 prot_O43708 [extracellular] + pmet_HMR_6883 [cytosol] => GSH [cytosol] + L-dopaquinone [cytosol] | several | - | GSTZ1 | -
(No5) | 2.8935e-08 prot_P0CG30 [extracellular] + pmet_HMR_6883 [cytosol] => GSH [cytosol] + L-dopaquinone [cytosol] | several | - | GSTT2B | -
(No6) | 2.8935e-08 prot_P09488 [extracellular] + pmet_HMR_6883 [cytosol] => GSH [cytosol] + L-dopaquinone [cytosol] | several | - | GSTM1 | -
(No7) | 2.8935e-08 prot_P21266 [extracellular] + pmet_HMR_6883 [cytosol] => GSH [cytosol] + L-dopaquinone [cytosol] | several | - | GSTM3 | -
(No8) | 2.8935e-08 prot_O14880 [extracellular] + pmet_HMR_6883 [cytosol] => GSH [cytosol] + L-dopaquinone [cytosol] | several | - | MGST3 | -
(No9) | 2.8935e-08 prot_P78417 [extracellular] + pmet_HMR_6883 [cytosol] => GSH [cytosol] + L-dopaquinone [cytosol] | several | - | GSTO1 | -
(No10) | 2.8935e-08 prot_Q03013 [extracellular] + pmet_HMR_6883 [cytosol] => GSH [cytosol] + L-dopaquinone [cytosol] | several | - | GSTM4 | -
(No11) | 2.8935e-08 prot_O15217 [extracellular] + pmet_HMR_6883 [cytosol] => GSH [cytosol] + L-dopaquinone [cytosol] | several | - | GSTA4 | -
(No12) | 2.8935e-08 prot_Q9Y2Q3 [extracellular] + pmet_HMR_6883 [cytosol] => GSH [cytosol] + L-dopaquinone [cytosol] | several | - | GSTK1 | -
(No13) | 2.8935e-08 prot_P28161 [extracellular] + pmet_HMR_6883 [cytosol] => GSH [cytosol] + L-dopaquinone [cytosol] | several | - | GSTM2 | -
(reversible) (No2) | 2.0276e-07 prot_P09211 [extracellular] + pmet_HMR_6883_REV [cytosol] => 5-S-glutathionyl-L-dopa [cytosol] | several | - | GSTP1 | -
(reversible) (No3) | 2.0276e-07 prot_Q99735 [extracellular] + pmet_HMR_6883_REV [cytosol] => 5-S-glutathionyl-L-dopa [cytosol] | several | - | MGST2 | -
(reversible) (No4) | 2.0276e-07 prot_O43708 [extracellular] + pmet_HMR_6883_REV [cytosol] => 5-S-glutathionyl-L-dopa [cytosol] | several | - | GSTZ1 | -
(reversible) (No5) | 2.0276e-07 prot_P0CG30 [extracellular] + pmet_HMR_6883_REV [cytosol] => 5-S-glutathionyl-L-dopa [cytosol] | several | - | GSTT2B | -
(reversible) (No6) | 2.0276e-07 prot_P09488 [extracellular] + pmet_HMR_6883_REV [cytosol] => 5-S-glutathionyl-L-dopa [cytosol] | several | - | GSTM1 | -
(reversible) (No7) | 2.0276e-07 prot_P21266 [extracellular] + pmet_HMR_6883_REV [cytosol] => 5-S-glutathionyl-L-dopa [cytosol] | several | - | GSTM3 | -
(reversible) (No8) | 2.0276e-07 prot_O14880 [extracellular] + pmet_HMR_6883_REV [cytosol] => 5-S-glutathionyl-L-dopa [cytosol] | several | - | MGST3 | -
(reversible) (No9) | 2.0276e-07 prot_P78417 [extracellular] + pmet_HMR_6883_REV [cytosol] => 5-S-glutathionyl-L-dopa [cytosol] | several | - | GSTO1 | -
(reversible) (No10) | 2.0276e-07 prot_Q03013 [extracellular] + pmet_HMR_6883_REV [cytosol] => 5-S-glutathionyl-L-dopa [cytosol] | several | - | GSTM4 | -
(reversible) (No11) | 2.0276e-07 prot_O15217 [extracellular] + pmet_HMR_6883_REV [cytosol] => 5-S-glutathionyl-L-dopa [cytosol] | several | - | GSTA4 | -
(reversible) (No12) | 2.0276e-07 prot_Q9Y2Q3 [extracellular] + pmet_HMR_6883_REV [cytosol] => 5-S-glutathionyl-L-dopa [cytosol] | several | - | GSTK1 | -
(reversible) (No13) | 2.0276e-07 prot_P28161 [extracellular] + pmet_HMR_6883_REV [cytosol] => 5-S-glutathionyl-L-dopa [cytosol] | several | - | GSTM2 | -
(No2) | 2.8935e-08 prot_P09211 [extracellular] + pmet_HMR_6815 [cytosol] => dopaminochrome [cytosol] + GSH [cytosol] | several | - | GSTP1 | -
(No3) | 2.8935e-08 prot_Q99735 [extracellular] + pmet_HMR_6815 [cytosol] => dopaminochrome [cytosol] + GSH [cytosol] | several | - | MGST2 | -
(No4) | 2.8935e-08 prot_O43708 [extracellular] + pmet_HMR_6815 [cytosol] => dopaminochrome [cytosol] + GSH [cytosol] | several | - | GSTZ1 | -
(No5) | 2.8935e-08 prot_P0CG30 [extracellular] + pmet_HMR_6815 [cytosol] => dopaminochrome [cytosol] + GSH [cytosol] | several | - | GSTT2B | -
(No6) | 2.8935e-08 prot_P09488 [extracellular] + pmet_HMR_6815 [cytosol] => dopaminochrome [cytosol] + GSH [cytosol] | several | - | GSTM1 | -
(No7) | 2.8935e-08 prot_P21266 [extracellular] + pmet_HMR_6815 [cytosol] => dopaminochrome [cytosol] + GSH [cytosol] | several | - | GSTM3 | -
(No8) | 2.8935e-08 prot_O14880 [extracellular] + pmet_HMR_6815 [cytosol] => dopaminochrome [cytosol] + GSH [cytosol] | several | - | MGST3 | -
(No9) | 2.8935e-08 prot_P78417 [extracellular] + pmet_HMR_6815 [cytosol] => dopaminochrome [cytosol] + GSH [cytosol] | several | - | GSTO1 | -
(No10) | 2.8935e-08 prot_Q03013 [extracellular] + pmet_HMR_6815 [cytosol] => dopaminochrome [cytosol] + GSH [cytosol] | several | - | GSTM4 | -
(No11) | 2.8935e-08 prot_O15217 [extracellular] + pmet_HMR_6815 [cytosol] => dopaminochrome [cytosol] + GSH [cytosol] | several | - | GSTA4 | -
(No12) | 2.8935e-08 prot_Q9Y2Q3 [extracellular] + pmet_HMR_6815 [cytosol] => dopaminochrome [cytosol] + GSH [cytosol] | several | - | GSTK1 | -
(No13) | 2.8935e-08 prot_P28161 [extracellular] + pmet_HMR_6815 [cytosol] => dopaminochrome [cytosol] + GSH [cytosol] | several | - | GSTM2 | -
(reversible) (No2) | 2.0276e-07 prot_P09211 [extracellular] + pmet_HMR_6815_REV [cytosol] => 5-S-glutathionyl-aminochrome reduced [cytosol] | several | - | GSTP1 | -
(reversible) (No3) | 2.0276e-07 prot_Q99735 [extracellular] + pmet_HMR_6815_REV [cytosol] => 5-S-glutathionyl-aminochrome reduced [cytosol] | several | - | MGST2 | -
(reversible) (No4) | 2.0276e-07 prot_O43708 [extracellular] + pmet_HMR_6815_REV [cytosol] => 5-S-glutathionyl-aminochrome reduced [cytosol] | several | - | GSTZ1 | -
(reversible) (No5) | 2.0276e-07 prot_P0CG30 [extracellular] + pmet_HMR_6815_REV [cytosol] => 5-S-glutathionyl-aminochrome reduced [cytosol] | several | - | GSTT2B | -
(reversible) (No6) | 2.0276e-07 prot_P09488 [extracellular] + pmet_HMR_6815_REV [cytosol] => 5-S-glutathionyl-aminochrome reduced [cytosol] | several | - | GSTM1 | -
(reversible) (No7) | 2.0276e-07 prot_P21266 [extracellular] + pmet_HMR_6815_REV [cytosol] => 5-S-glutathionyl-aminochrome reduced [cytosol] | several | - | GSTM3 | -
(reversible) (No8) | 2.0276e-07 prot_O14880 [extracellular] + pmet_HMR_6815_REV [cytosol] => 5-S-glutathionyl-aminochrome reduced [cytosol] | several | - | MGST3 | -
(reversible) (No9) | 2.0276e-07 prot_P78417 [extracellular] + pmet_HMR_6815_REV [cytosol] => 5-S-glutathionyl-aminochrome reduced [cytosol] | several | - | GSTO1 | -
(reversible) (No10) | 2.0276e-07 prot_Q03013 [extracellular] + pmet_HMR_6815_REV [cytosol] => 5-S-glutathionyl-aminochrome reduced [cytosol] | several | - | GSTM4 | -
(reversible) (No11) | 2.0276e-07 prot_O15217 [extracellular] + pmet_HMR_6815_REV [cytosol] => 5-S-glutathionyl-aminochrome reduced [cytosol] | several | - | GSTA4 | -
(reversible) (No12) | 2.0276e-07 prot_Q9Y2Q3 [extracellular] + pmet_HMR_6815_REV [cytosol] => 5-S-glutathionyl-aminochrome reduced [cytosol] | several | - | GSTK1 | -
(reversible) (No13) | 2.0276e-07 prot_P28161 [extracellular] + pmet_HMR_6815_REV [cytosol] => 5-S-glutathionyl-aminochrome reduced [cytosol] | several | - | GSTM2 | -
(No2) | pmet_HMR_6811 [cytosol] + 2.8935e-08 prot_P09211 [extracellular] => dopamine-O-quinone [cytosol] + GSH [cytosol] | several | - | GSTP1 | -
(No3) | pmet_HMR_6811 [cytosol] + 2.8935e-08 prot_Q99735 [extracellular] => dopamine-O-quinone [cytosol] + GSH [cytosol] | several | - | MGST2 | -
(No4) | 2.8935e-08 prot_O43708 [extracellular] + pmet_HMR_6811 [cytosol] => dopamine-O-quinone [cytosol] + GSH [cytosol] | several | - | GSTZ1 | -
(No5) | pmet_HMR_6811 [cytosol] + 2.8935e-08 prot_P0CG30 [extracellular] => dopamine-O-quinone [cytosol] + GSH [cytosol] | several | - | GSTT2B | -
(No6) | pmet_HMR_6811 [cytosol] + 2.8935e-08 prot_P09488 [extracellular] => dopamine-O-quinone [cytosol] + GSH [cytosol] | several | - | GSTM1 | -
(No7) | pmet_HMR_6811 [cytosol] + 2.8935e-08 prot_P21266 [extracellular] => dopamine-O-quinone [cytosol] + GSH [cytosol] | several | - | GSTM3 | -
(No8) | pmet_HMR_6811 [cytosol] + 2.8935e-08 prot_O14880 [extracellular] => dopamine-O-quinone [cytosol] + GSH [cytosol] | several | - | MGST3 | -
(No9) | pmet_HMR_6811 [cytosol] + 2.8935e-08 prot_P78417 [extracellular] => dopamine-O-quinone [cytosol] + GSH [cytosol] | several | - | GSTO1 | -
(No10) | pmet_HMR_6811 [cytosol] + 2.8935e-08 prot_Q03013 [extracellular] => dopamine-O-quinone [cytosol] + GSH [cytosol] | several | - | GSTM4 | -
(No11) | pmet_HMR_6811 [cytosol] + 2.8935e-08 prot_O15217 [extracellular] => dopamine-O-quinone [cytosol] + GSH [cytosol] | several | - | GSTA4 | -
(No12) | pmet_HMR_6811 [cytosol] + 2.8935e-08 prot_Q9Y2Q3 [extracellular] => dopamine-O-quinone [cytosol] + GSH [cytosol] | several | - | GSTK1 | -
(No13) | pmet_HMR_6811 [cytosol] + 2.8935e-08 prot_P28161 [extracellular] => dopamine-O-quinone [cytosol] + GSH [cytosol] | several | - | GSTM2 | -
(reversible) (No2) | 2.0276e-07 prot_P09211 [extracellular] + pmet_HMR_6811_REV [cytosol] => 5-S-glutathionyl-dopamine [cytosol] | several | - | GSTP1 | -
(reversible) (No3) | 2.0276e-07 prot_Q99735 [extracellular] + pmet_HMR_6811_REV [cytosol] => 5-S-glutathionyl-dopamine [cytosol] | several | - | MGST2 | -
(reversible) (No4) | 2.0276e-07 prot_O43708 [extracellular] + pmet_HMR_6811_REV [cytosol] => 5-S-glutathionyl-dopamine [cytosol] | several | - | GSTZ1 | -
(reversible) (No5) | 2.0276e-07 prot_P0CG30 [extracellular] + pmet_HMR_6811_REV [cytosol] => 5-S-glutathionyl-dopamine [cytosol] | several | - | GSTT2B | -
(reversible) (No6) | 2.0276e-07 prot_P09488 [extracellular] + pmet_HMR_6811_REV [cytosol] => 5-S-glutathionyl-dopamine [cytosol] | several | - | GSTM1 | -
(reversible) (No7) | 2.0276e-07 prot_P21266 [extracellular] + pmet_HMR_6811_REV [cytosol] => 5-S-glutathionyl-dopamine [cytosol] | several | - | GSTM3 | -
(reversible) (No8) | 2.0276e-07 prot_O14880 [extracellular] + pmet_HMR_6811_REV [cytosol] => 5-S-glutathionyl-dopamine [cytosol] | several | - | MGST3 | -
(reversible) (No9) | 2.0276e-07 prot_P78417 [extracellular] + pmet_HMR_6811_REV [cytosol] => 5-S-glutathionyl-dopamine [cytosol] | several | - | GSTO1 | -
(reversible) (No10) | 2.0276e-07 prot_Q03013 [extracellular] + pmet_HMR_6811_REV [cytosol] => 5-S-glutathionyl-dopamine [cytosol] | several | - | GSTM4 | -
(reversible) (No11) | 2.0276e-07 prot_O15217 [extracellular] + pmet_HMR_6811_REV [cytosol] => 5-S-glutathionyl-dopamine [cytosol] | several | - | GSTA4 | -
(reversible) (No12) | 2.0276e-07 prot_Q9Y2Q3 [extracellular] + pmet_HMR_6811_REV [cytosol] => 5-S-glutathionyl-dopamine [cytosol] | several | - | GSTK1 | -
(reversible) (No13) | 2.0276e-07 prot_P28161 [extracellular] + pmet_HMR_6811_REV [cytosol] => 5-S-glutathionyl-dopamine [cytosol] | several | - | GSTM2 | -
(No2) | 4.5314e-05 prot_Q92626 [extracellular] + pmet_HMR_6808 [cytosol] => dopamine-O-quinone [cytosol] + 2 H2O [cytosol] | several | - | PXDN | -
(No1) | 3,3-diiodo-L-thyronine [endoplasmic reticulum] + iodide [endoplasmic reticulum] + NADP+ [endoplasmic reticulum] + 2.6882 prot_Q92813 [extracellular] => NADPH [endoplasmic reticulum] + triiodothyronine [endoplasmic reticulum] | several | - | DIO2 | -
(No1) | iodide [endoplasmic reticulum] + NADP+ [endoplasmic reticulum] + triiodothyronine [endoplasmic reticulum] + 2.6882 prot_Q92813 [extracellular] => NADPH [endoplasmic reticulum] + thyroxine [endoplasmic reticulum] | several | - | DIO2 | -
(reversible) (No1) | NADPH [endoplasmic reticulum] + thyroxine [endoplasmic reticulum] + 2.6882 prot_Q92813 [extracellular] => iodide [endoplasmic reticulum] + NADP+ [endoplasmic reticulum] + triiodothyronine [endoplasmic reticulum] | several | - | DIO2 | -
(No1) | 3,3-diiodo-L-thyronine [endoplasmic reticulum] + iodide [endoplasmic reticulum] + NADP+ [endoplasmic reticulum] + 2.6882 prot_Q92813 [extracellular] => NADPH [endoplasmic reticulum] + reverse triiodthyronine [endoplasmic reticulum] | several | - | DIO2 | -
(reversible) (No1) | NADPH [endoplasmic reticulum] + reverse triiodthyronine [endoplasmic reticulum] + 2.6882 prot_Q92813 [extracellular] => 3,3-diiodo-L-thyronine [endoplasmic reticulum] + iodide [endoplasmic reticulum] + NADP+ [endoplasmic reticulum] | several | - | DIO2 | -
(No1) | 3,5-diiodo-L-thyronine [endoplasmic reticulum] + iodide [endoplasmic reticulum] + NADP+ [endoplasmic reticulum] + 2.6882 prot_Q92813 [extracellular] => NADPH [endoplasmic reticulum] + triiodothyronine [endoplasmic reticulum] | several | - | DIO2 | -
(reversible) (No1) | NADPH [endoplasmic reticulum] + triiodothyronine [endoplasmic reticulum] + 2.6882 prot_Q92813 [extracellular] => 3,3-diiodo-L-thyronine [endoplasmic reticulum] + iodide [endoplasmic reticulum] + NADP+ [endoplasmic reticulum] | several | - | DIO2 | -
(reversible) (No1) | 3-monoiodo-L-thyronine [endoplasmic reticulum] + iodide [endoplasmic reticulum] + NADP+ [endoplasmic reticulum] + 2.6882 prot_Q92813 [extracellular] => 3,5-diiodo-L-thyronine [endoplasmic reticulum] + NADPH [endoplasmic reticulum] | several | - | DIO2 | -
(No1) | 3,5-diiodo-L-thyronine [endoplasmic reticulum] + NADPH [endoplasmic reticulum] + 2.6882 prot_Q92813 [extracellular] => 3-monoiodo-L-thyronine [endoplasmic reticulum] + iodide [endoplasmic reticulum] + NADP+ [endoplasmic reticulum] | several | - | DIO2 | -
(reversible) (No1) | NADPH [endoplasmic reticulum] + triiodothyronine [endoplasmic reticulum] + 2.6882 prot_Q92813 [extracellular] => 3,5-diiodo-L-thyronine [endoplasmic reticulum] + iodide [endoplasmic reticulum] + NADP+ [endoplasmic reticulum] | several | - | DIO2 | -
(No1) | 3,5-diiodo-L-thyronine [cytosol] + PAPS [cytosol] + 0.00053419 prot_O00338 [extracellular] => 3,5-diiodo-L-thyronine-4-O-sulfate [cytosol] + H+ [cytosol] + PAP [cytosol] | several | - | SULT1C2 | -
(No1) | 3,5-diiodo-L-thyronine-4-O-sulfate [cytosol] + H2O [cytosol] + 4.2867e-05 prot_P08842 [extracellular] => 3,5-diiodo-L-thyronine [cytosol] + H+ [cytosol] + sulfate [cytosol] | several | - | STS | -
(No1) | 3-monoiodo-L-thyronine [cytosol] + PAPS [cytosol] + 0.00053419 prot_O00338 [extracellular] => 3-monoiodo-L-thyronine-4-O-sulfate [cytosol] + H+ [cytosol] + PAP [cytosol] | several | - | SULT1C2 | -
(No1) | 3-monoiodo-L-thyronine-4-O-sulfate [cytosol] + H2O [cytosol] + 4.2867e-05 prot_P08842 [extracellular] => 3-monoiodo-L-thyronine [cytosol] + H+ [cytosol] + sulfate [cytosol] | several | - | STS | -

Subsystem: Phenylalanine, tyrosine and tryptophan biosynthesis